A KEGG organism pathway
Organism: Desulfomonile tiedjei (Prokaryotes > Bacteria > Thermodesulfobacteriota > Desulfomonile) (part 2 of 7)
The steps and any description are KEGG's general ones. This genome's genes are matched to them by orthology.

[Reaction sequence 14]
Step 1: L-Glutamate <=> N-Acetyl-L-glutamate. Acetyl-CoA + L-Glutamate <=> CoA + N-Acetyl-L-glutamate (R00259, EC 2.3.1.1). Catalysed by amino-acid N-acetyltransferase: Desti_4424; glutamate N-acetyltransferase / amino-acid N-acetyltransferase: Desti_0272.
Step 2: N-Acetyl-L-glutamate <=> N-Acetyl-L-glutamate 5-phosphate. ATP + N-Acetyl-L-glutamate <=> ADP + N-Acetyl-L-glutamate 5-phosphate (R02649, EC 2.7.2.8). Catalysed by acetylglutamate kinase: Desti_3084.
Step 3: N-Acetyl-L-glutamate 5-phosphate <=> N-Acetyl-L-glutamate 5-semialdehyde. N-Acetyl-L-glutamate 5-semialdehyde + Orthophosphate + NADP+ <=> N-Acetyl-L-glutamate 5-phosphate + NADPH + H+ (R03443, EC 1.2.1.38). Catalysed by N-acetyl-gamma-glutamyl-phosphate reductase: Desti_4619.
Step 4: N-Acetyl-L-glutamate 5-semialdehyde <=> N-Acetylornithine. N-Acetylornithine + 2-Oxoglutarate <=> N-Acetyl-L-glutamate 5-semialdehyde + L-Glutamate (R02283, EC 2.6.1.11). Catalysed by acetylornithine/N-succinyldiaminopimelate aminotransferase: Desti_3083.
Step 5: N-Acetylornithine <=> L-Ornithine. N-Acetylornithine + L-Glutamate <=> L-Ornithine + N-Acetyl-L-glutamate (R02282, EC 2.3.1.35). Catalysed by glutamate N-acetyltransferase / amino-acid N-acetyltransferase: Desti_0272.

[Reaction sequence 15]
Step 1: IMP <=> Xanthosine 5'-phosphate. IMP + NAD+ + H2O <=> Xanthosine 5'-phosphate + NADH + H+ (R01130, EC 1.1.1.205). Catalysed by IMP dehydrogenase: Desti_4620.
Step 2: Xanthosine 5'-phosphate <=> GMP. ATP + Xanthosine 5'-phosphate + Ammonia <=> AMP + Diphosphate + GMP (R01230, EC 6.3.5.2). Catalysed by GMP synthase (glutamine-hydrolysing): Desti_0549, Desti_2768, Desti_2856. Alternatively: ATP + Xanthosine 5'-phosphate + L-Glutamine + H2O <=> AMP + Diphosphate + GMP + L-Glutamate (R01231, EC 6.3.5.2). Catalysed by GMP synthase (glutamine-hydrolysing): Desti_0549, Desti_2768, Desti_2856.
Step 3: GMP <=> GDP. ATP + GMP <=> ADP + GDP (R00332, EC 2.7.4.8). Catalysed by guanylate kinase: Desti_3886.
Step 4: GDP <=> GTP. ATP + GDP <=> ADP + GTP (R00330, EC 2.7.4.6). Catalysed by nucleoside-diphosphate kinase: Desti_1125.

[Reaction sequence 16]
Step 1: UMP <=> UDP. ATP + UMP <=> ADP + UDP (R00158, EC 2.7.4.22). Catalysed by uridylate kinase: Desti_3974.
Step 2: UDP <=> UTP. ATP + UDP <=> ADP + UTP (R00156, EC 2.7.4.6). Catalysed by nucleoside-diphosphate kinase: Desti_1125.
Step 3: UTP <=> CTP. ATP + UTP + Ammonia <=> ADP + Orthophosphate + CTP (R00571, EC 6.3.4.2). Catalysed by CTP synthase: Desti_5530. Alternatively: ATP + UTP + L-Glutamine + H2O <=> ADP + Orthophosphate + CTP + L-Glutamate (R00573, EC 6.3.4.2). Catalysed by CTP synthase: Desti_5530.
Step 4: CTP <=> CDP. ATP + CDP <=> ADP + CTP (R00570, EC 2.7.4.6). Catalysed by nucleoside-diphosphate kinase: Desti_1125.

[Reaction sequence 17]
Step 1: Sedoheptulose 7-phosphate <=> D-glycero-beta-D-manno-Heptose 7-phosphate (R05645, EC 5.3.1.28). Catalysed by D-sedoheptulose 7-phosphate isomerase: Desti_0105, Desti_1622.
Step 2: D-glycero-beta-D-manno-Heptose 7-phosphate <=> D-glycero-beta-D-manno-Heptose 1,7-bisphosphate. ATP + D-glycero-beta-D-manno-Heptose 7-phosphate <=> ADP + D-glycero-beta-D-manno-Heptose 1,7-bisphosphate (R05646, EC 2.7.1.167). Catalysed by D-beta-D-heptose 7-phosphate kinase / D-beta-D-heptose 1-phosphate adenosyltransferase: Desti_1537.
Step 3: D-glycero-beta-D-manno-Heptose 1,7-bisphosphate <=> D-glycero-beta-D-manno-Heptose 1-phosphate. D-glycero-beta-D-manno-Heptose 1,7-bisphosphate + H2O <=> D-glycero-beta-D-manno-Heptose 1-phosphate + Orthophosphate (R05647, EC 3.1.3.82). Catalysed by D-glycero-D-manno-heptose 1,7-bisphosphate phosphatase: Desti_3830.
Step 4: D-glycero-beta-D-manno-Heptose 1-phosphate <=> ADP-D-glycero-beta-D-manno-heptose. ATP + D-glycero-beta-D-manno-Heptose 1-phosphate <=> Diphosphate + ADP-D-glycero-beta-D-manno-heptose (R05644, EC 2.7.7.70). Catalysed by D-beta-D-heptose 7-phosphate kinase / D-beta-D-heptose 1-phosphate adenosyltransferase: Desti_1537.
Step 5: ADP-D-glycero-beta-D-manno-heptose <=> ADP-L-glycero-beta-D-manno-heptose (R05176, EC 5.1.3.20). Catalysed by ADP-L-glycero-D-manno-heptose 6-epimerase: Desti_1673.

[Reaction sequence 18]
Step 1: L-Valine <=> 3-Methyl-2-oxobutanoic acid. Reaction R01214 (Desti_0558, Desti_3054), as in step 5 of reaction sequence 3.
Step 2: 3-Methyl-2-oxobutanoic acid <=> 2-Dehydropantoate. 5,10-Methylenetetrahydrofolate + 3-Methyl-2-oxobutanoic acid + H2O <=> Tetrahydrofolate + 2-Dehydropantoate (R01226, EC 2.1.2.11). Catalysed by 3-methyl-2-oxobutanoate hydroxymethyltransferase: Desti_4054.
Step 3: 2-Dehydropantoate <=> (R)-Pantoate. (R)-Pantoate + NADP+ <=> 2-Dehydropantoate + NADPH + H+ (R02472, EC 1.1.1.169). Catalysed by 2-dehydropantoate 2-reductase: Desti_4055, Desti_4666, Desti_4716.
Step 4: New starting compound: L-Aspartate <=> beta-Alanine. L-Aspartate <=> beta-Alanine + CO2 (R00489, EC 4.1.1.11). Catalysed by aspartate 1-decarboxylase: Desti_1453; tyrosine decarboxylase / aspartate 1-decarboxylase: Desti_1056.
Step 5: (R)-Pantoate + beta-Alanine <=> Pantothenate. ATP + (R)-Pantoate + beta-Alanine <=> AMP + Diphosphate + Pantothenate (R02473, EC 6.3.2.1). Catalysed by pantoate--beta-alanine ligase: Desti_1454.

[Reaction sequence 19]
Step 1: D-Fructose 6-phosphate + D-Glyceraldehyde 3-phosphate <=> D-Erythrose 4-phosphate + D-Xylulose 5-phosphate (R01067, EC 2.2.1.1). Catalysed by transketolase: Desti_0148, Desti_0149, Desti_2111, Desti_3139.
Step 2: D-Erythrose 4-phosphate + D-Fructose 6-phosphate <=> Sedoheptulose 7-phosphate + D-Glyceraldehyde 3-phosphate. Sedoheptulose 7-phosphate + D-Glyceraldehyde 3-phosphate <=> D-Erythrose 4-phosphate + D-Fructose 6-phosphate (R08575, EC 2.2.1.2). Catalysed by transaldolase / glucose-6-phosphate isomerase: Desti_2109, Desti_4459.
Step 3: Sedoheptulose 7-phosphate + D-Glyceraldehyde 3-phosphate <=> D-Ribose 5-phosphate + D-Xylulose 5-phosphate (R01641, EC 2.2.1.1). Catalysed by transketolase: Desti_0148, Desti_0149, Desti_2111, Desti_3139.
Step 4: D-Xylulose 5-phosphate <=> D-Ribulose 5-phosphate. D-Ribulose 5-phosphate <=> D-Xylulose 5-phosphate (R01529, EC 5.1.3.1). Catalysed by ribulose-phosphate 3-epimerase: Desti_3815.
Step 5: D-Ribulose 5-phosphate <=> D-Ribose 5-phosphate. D-Ribose 5-phosphate <=> D-Ribulose 5-phosphate (R01056, EC 5.3.1.6). Catalysed by ribose 5-phosphate isomerase B: Desti_1039, Desti_2110.

[Reaction sequence 20]
Step 1: Pantothenate <=> D-4'-Phosphopantothenate. ATP + Pantothenate <=> ADP + D-4'-Phosphopantothenate (R03018, EC 2.7.1.33). Catalysed by type III pantothenate kinase: Desti_2765.
Step 2: D-4'-Phosphopantothenate <=> (R)-4'-Phosphopantothenoyl-L-cysteine. CTP + D-4'-Phosphopantothenate + L-Cysteine <=> CMP + Diphosphate + (R)-4'-Phosphopantothenoyl-L-cysteine (R04231, EC 6.3.2.5). Catalysed by phosphopantothenoylcysteine decarboxylase / phosphopantothenate---cysteine ligase: Desti_4375.
Step 3: (R)-4'-Phosphopantothenoyl-L-cysteine <=> Pantetheine 4'-phosphate. (R)-4'-Phosphopantothenoyl-L-cysteine <=> Pantetheine 4'-phosphate + CO2 (R03269, EC 4.1.1.36). Catalysed by phosphopantothenoylcysteine decarboxylase / phosphopantothenate---cysteine ligase: Desti_4375.
Step 4: Pantetheine 4'-phosphate <=> Dephospho-CoA. ATP + Pantetheine 4'-phosphate <=> Diphosphate + Dephospho-CoA (R03035, EC 2.7.7.3). Catalysed by pantetheine-phosphate adenylyltransferase: Desti_3629.
Step 5: Dephospho-CoA <=> CoA. ATP + Dephospho-CoA <=> ADP + CoA (R00130, EC 2.7.1.24). Catalysed by dephospho-CoA kinase: Desti_2528.

[Reaction sequence 21]
Step 1: Pimeloyl-[acyl-carrier protein] <=> 8-Amino-7-oxononanoate. Pimeloyl-[acyl-carrier protein] + L-Alanine <=> 8-Amino-7-oxononanoate + Acyl-carrier protein + CO2 (R10124, EC 2.3.1.47). Catalysed by 8-amino-7-oxononanoate synthase: Desti_3171, Desti_4640.
Step 2: New starting compound: Pimeloyl-CoA <=> 8-Amino-7-oxononanoate. Pimeloyl-CoA + L-Alanine <=> 8-Amino-7-oxononanoate + CoA + CO2 (R03210, EC 2.3.1.47). Catalysed by 8-amino-7-oxononanoate synthase: Desti_3171, Desti_4640.
Step 3: 8-Amino-7-oxononanoate <=> 7,8-Diaminononanoate. S-Adenosyl-L-methionine + 8-Amino-7-oxononanoate <=> S-Adenosyl-4-methylthio-2-oxobutanoate + 7,8-Diaminononanoate (R03231, EC 2.6.1.62). Catalysed by adenosylmethionine---8-amino-7-oxononanoate aminotransferase: Desti_3650.
Step 4: 7,8-Diaminononanoate <=> Dethiobiotin. ATP + 7,8-Diaminononanoate + CO2 <=> ADP + Orthophosphate + Dethiobiotin (R03182, EC 6.3.3.3). Catalysed by dethiobiotin synthetase: Desti_4104.
Step 5: Dethiobiotin <=> Biotin. Dethiobiotin + Sulfur donor + 2 S-Adenosyl-L-methionine + 2 e- + 2 H+ <=> Biotin + 2 L-Methionine + 2 5'-Deoxyadenosine (R01078, EC 2.8.1.6). Catalysed by biotin synthase: Desti_1185, Desti_5155.

[Reaction sequence 22]
Step 1: IMP <=> N6-(1,2-Dicarboxyethyl)-AMP. GTP + IMP + L-Aspartate <=> GDP + Orthophosphate + N6-(1,2-Dicarboxyethyl)-AMP (R01135, EC 6.3.4.4). Catalysed by adenylosuccinate synthase: Desti_3346.
Step 2: N6-(1,2-Dicarboxyethyl)-AMP <=> AMP. N6-(1,2-Dicarboxyethyl)-AMP <=> Fumarate + AMP (R01083, EC 4.3.2.2). Catalysed by adenylosuccinate lyase: Desti_1449.
Step 3: AMP <=> ADP. ATP + AMP <=> 2 ADP (R00127, EC 2.7.4.3). Catalysed by adenylate kinase: Desti_5283.
Step 4: ADP <=> ATP. ATP + NDP <=> ADP + Nucleoside triphosphate (R00331, EC 2.7.4.6). Catalysed by nucleoside-diphosphate kinase: Desti_1125.

[Reaction sequence 23]
Step 1: L-Arginine <=> Agmatine. L-Arginine <=> Agmatine + CO2 (R00566, EC 4.1.1.19). Catalysed by arginine decarboxylase: Desti_3862.
Step 2: Agmatine <=> Putrescine. Agmatine + H2O <=> Putrescine + Urea (R01157, EC 3.5.3.11). Catalysed by agmatinase: Desti_3884.
Step 3: New starting compound: S-Adenosyl-L-methionine <=> S-Adenosylmethioninamine. S-Adenosyl-L-methionine + H+ <=> S-Adenosylmethioninamine + CO2 (R00178, EC 4.1.1.50). Catalysed by S-adenosylmethionine decarboxylase: Desti_3593.
Step 4: S-Adenosylmethioninamine + Putrescine <=> Spermidine. S-Adenosylmethioninamine + Putrescine <=> 5'-Methylthioadenosine + Spermidine (R01920, EC 2.5.1.16). Catalysed by spermidine synthase: Desti_1565, Desti_3861.

[Reaction sequence 24]
Step 1: Benzoyl-CoA => Cyclohexa-1,5-diene-1-carbonyl-CoA. Benzoyl-CoA + Reduced ferredoxin + 2 ATP + 2 H2O <=> Cyclohexa-1,5-diene-1-carbonyl-CoA + Oxidized ferredoxin + 2 Orthophosphate + 2 ADP (R02451, EC 1.3.7.8). Catalysed by benzoyl-CoA reductase subunit C: Desti_1525; benzoyl-CoA reductase subunit A: Desti_1474; benzoyl-CoA reductase subunit D: Desti_1473. Alternatively: Benzoyl-CoA + Reduced acceptor <=> Cyclohexa-1,5-diene-1-carbonyl-CoA + Acceptor (R10961, EC 1.3.-.-). Catalysed by benzoyl-CoA reductase subunit BamB: Desti_1912; benzoyl-CoA reductase subunit BamC: Desti_1913.
Step 2: Cyclohexa-1,5-diene-1-carbonyl-CoA <=> 6-Hydroxycyclohex-1-ene-1-carbonyl-CoA. Cyclohexa-1,5-diene-1-carbonyl-CoA + H2O <=> 6-Hydroxycyclohex-1-ene-1-carbonyl-CoA (R05597, EC 4.2.1.100). Catalysed by cyclohexa-1,5-dienecarbonyl-CoA hydratase: Desti_1480.
Step 3: 6-Hydroxycyclohex-1-ene-1-carbonyl-CoA <=> 6-Oxocyclohex-1-ene-1-carbonyl-CoA. 6-Hydroxycyclohex-1-ene-1-carbonyl-CoA + NAD+ <=> 6-Oxocyclohex-1-ene-1-carbonyl-CoA + NADH + H+ (R05581, EC 1.1.1.368). Catalysed by 6-hydroxycyclohex-1-ene-1-carbonyl-CoA dehydrogenase: Desti_3055.
Step 4: 6-Oxocyclohex-1-ene-1-carbonyl-CoA <=> 3-Hydroxypimeloyl-CoA. 6-Oxocyclohex-1-ene-1-carbonyl-CoA + 2 H2O <=> 3-Hydroxypimeloyl-CoA (R05594, EC 3.7.1.21). Catalysed by 6-oxocyclohex-1-ene-carbonyl-CoA hydrolase: Desti_1479.

[Reaction sequence 25]
Step 1: Glycine + Lipoylprotein <=> [Protein]-S8-aminomethyldihydrolipoyllysine + CO2 (R03425, EC 1.4.4.2). Catalysed by glycine cleavage system P protein (glycine dehydrogenase) subunit 1: Desti_1463; glycine cleavage system P protein (glycine dehydrogenase) subunit 2: Desti_1464.
Step 2: [Protein]-S8-aminomethyldihydrolipoyllysine + Tetrahydrofolate <=> Dihydrolipoylprotein + 5,10-Methylenetetrahydrofolate + Ammonia (R04125, EC 2.1.2.10). Catalysed by glycine cleavage system T protein (aminomethyltransferase): Desti_1461.
Step 3: Dihydrolipoylprotein <=> Lipoylprotein. Dihydrolipoylprotein + NAD+ <=> Lipoylprotein + NADH + H+ (R03815, EC 1.8.1.4). Catalysed by dihydrolipoyl dehydrogenase: Desti_0240, Desti_0755, Desti_1340.
Step 4: From the substrate of step 2: Glycine + Tetrahydrofolate <=> Ammonia + 5,10-Methylenetetrahydrofolate. Glycine + Tetrahydrofolate + NAD+ <=> 5,10-Methylenetetrahydrofolate + Ammonia + CO2 + NADH + H+ (R01221, EC 1.4.1.27). Catalysed by glycine cleavage system P protein (glycine dehydrogenase) subunit 1: Desti_1463; glycine cleavage system P protein (glycine dehydrogenase) subunit 2: Desti_1464; dihydrolipoyl dehydrogenase: Desti_0240, Desti_0755, Desti_1340; glycine cleavage system T protein (aminomethyltransferase): Desti_1461; glycine cleavage system H protein: Desti_0173, Desti_0746, Desti_1179, Desti_1462, Desti_2081.

[Reaction sequence 26]
Step 1: 3-Methyl-2-oxobutanoic acid + Acetyl-CoA <=> alpha-Isopropylmalate. alpha-Isopropylmalate + CoA <=> Acetyl-CoA + 3-Methyl-2-oxobutanoic acid + H2O (R01213, EC 2.3.3.13). Catalysed by 2-isopropylmalate synthase: Desti_0234, Desti_1206, Desti_2998.
Step 2: alpha-Isopropylmalate => (2R,3S)-3-Isopropylmalate. alpha-Isopropylmalate <=> 2-Isopropylmaleate + H2O (R03968, EC 4.2.1.33). Catalysed by 3-isopropylmalate/(R)-2-methylmalate dehydratase large subunit: Desti_0547; 3-isopropylmalate/(R)-2-methylmalate dehydratase small subunit: Desti_0522. Then: (2R,3S)-3-Isopropylmalate <=> 2-Isopropylmaleate + H2O (R04001, EC 4.2.1.33). Catalysed by 3-isopropylmalate/(R)-2-methylmalate dehydratase large subunit: Desti_0547; 3-isopropylmalate/(R)-2-methylmalate dehydratase small subunit: Desti_0522.
Step 3: (2R,3S)-3-Isopropylmalate <=> 4-Methyl-2-oxopentanoate. (2R,3S)-3-Isopropylmalate + NAD+ <=> (2S)-2-Isopropyl-3-oxosuccinate + NADH + H+ (R04426, EC 1.1.1.85). Catalysed by 3-isopropylmalate dehydrogenase: Desti_4150. Then: 4-Methyl-2-oxopentanoate + CO2 <=> (2S)-2-Isopropyl-3-oxosuccinate (R01652). Non-enzymatic.

[Reaction sequence 27]
Step 1: Sulfate <=> Adenylyl sulfate. ATP + Sulfate <=> Diphosphate + Adenylyl sulfate (R00529, EC 2.7.7.4). Catalysed by sulfate adenylyltransferase: Desti_4062.
Step 2: Adenylyl sulfate <=> Sulfite. AMP + Sulfite + FAD <=> Adenylyl sulfate + FADH2 (R08553, EC 1.8.99.2). Catalysed by adenylylsulfate reductase, subunit A: Desti_1443; adenylylsulfate reductase, subunit B: Desti_1442.
Step 3: Sulfite <=> Protein-trisulfide. Protein-trisulfide + NAD+ + 3 H2O <=> Protein dithiol + Sulfite + NADH + H+ (R00861, EC 1.8.1.22). Catalysed by dissimilatory sulfite reductase alpha subunit: Desti_1556; dissimilatory sulfite reductase beta subunit: Desti_1555.
Step 4: Protein-trisulfide <=> Hydrogen sulfide. Hydrogen sulfide + Protein dithiol + 2 p-Benzoquinone <=> Protein-trisulfide + 2 Hydroquinone (R13227, EC 1.8.5.10). Catalysed by [DsrC]-trisulfide reductase subunit M: Desti_2673; [DsrC]-trisulfide reductase subunit K: Desti_2672; [DsrC]-trisulfide reductase subunit J: Desti_2671; [DsrC]-trisulfide reductase subunit O: Desti_2670; [DsrC]-trisulfide reductase subunit P: Desti_2669.

[Reaction sequence 28]
Step 1: D-Glucose 1-phosphate <=> dTDP-glucose. dTTP + D-Glucose 1-phosphate <=> Diphosphate + dTDP-glucose (R02328, EC 2.7.7.24). Catalysed by glucose-1-phosphate thymidylyltransferase: Desti_0390, Desti_0471.
Step 2: dTDP-glucose <=> dTDP-4-oxo-6-deoxy-D-glucose. dTDP-glucose <=> dTDP-4-oxo-6-deoxy-D-glucose + H2O (R06513, EC 4.2.1.46). Catalysed by dTDP-glucose 4,6-dehydratase: Desti_0473.
Step 3: dTDP-4-oxo-6-deoxy-D-glucose <=> dTDP-4-dehydro-beta-L-rhamnose (R06514, EC 5.1.3.13). Catalysed by dTDP-4-dehydrorhamnose 3,5-epimerase: Desti_0472.
Step 4: dTDP-4-dehydro-beta-L-rhamnose <=> dTDP-L-rhamnose. dTDP-L-rhamnose + NADP+ <=> dTDP-4-dehydro-beta-L-rhamnose + NADPH + H+ (R02777, EC 1.1.1.133). Catalysed by dTDP-4-dehydrorhamnose reductase: Desti_0546.

[Reaction sequence 29]
Step 1: 5-(2-Hydroxyethyl)-4-methylthiazole <=> 4-Methyl-5-(2-phosphooxyethyl)thiazole. ATP + 5-(2-Hydroxyethyl)-4-methylthiazole <=> ADP + 4-Methyl-5-(2-phosphooxyethyl)thiazole (R04448, EC 2.7.1.50). Catalysed by hydroxyethylthiazole kinase: Desti_3690.
Step 2: New starting compound: 4-Amino-5-hydroxymethyl-2-methylpyrimidine <=> 4-Amino-2-methyl-5-(phosphooxymethyl)pyrimidine. ATP + 4-Amino-5-hydroxymethyl-2-methylpyrimidine <=> ADP + 4-Amino-2-methyl-5-(phosphooxymethyl)pyrimidine (R03471, EC 2.7.1.49). Catalysed by hydroxymethylpyrimidine kinase / phosphomethylpyrimidine kinase / thiamine-phosphate diphosphorylase: Desti_1539.
Step 3: 4-Amino-2-methyl-5-(phosphooxymethyl)pyrimidine <=> 4-Amino-5-hydroxymethyl-2-methylpyrimidine diphosphate. ATP + 4-Amino-2-methyl-5-(phosphooxymethyl)pyrimidine <=> ADP + 4-Amino-5-hydroxymethyl-2-methylpyrimidine diphosphate (R04509, EC 2.7.4.7). Catalysed by hydroxymethylpyrimidine kinase / phosphomethylpyrimidine kinase / thiamine-phosphate diphosphorylase: Desti_1539.
Step 4: 4-Amino-5-hydroxymethyl-2-methylpyrimidine diphosphate + 4-Methyl-5-(2-phosphooxyethyl)thiazole <=> Thiamin monophosphate. 4-Amino-5-hydroxymethyl-2-methylpyrimidine diphosphate + 4-Methyl-5-(2-phosphooxyethyl)thiazole <=> Diphosphate + Thiamin monophosphate (R03223, EC 2.5.1.3). Catalysed by thiamine-phosphate pyrophosphorylase: Desti_3689; hydroxymethylpyrimidine kinase / phosphomethylpyrimidine kinase / thiamine-phosphate diphosphorylase: Desti_1539.

[Reaction sequence 30]
Step 1: Sedoheptulose 7-phosphate <=> D-glycero-alpha-D-manno-Heptose 7-phosphate (R09769, EC 5.3.1.28). Catalysed by D-sedoheptulose 7-phosphate isomerase: Desti_0105, Desti_1622.
Step 2: D-glycero-alpha-D-manno-Heptose 7-phosphate <=> D-glycero-alpha-D-manno-Heptose 1,7-bisphosphate. D-glycero-alpha-D-manno-Heptose 7-phosphate + ATP <=> D-glycero-alpha-D-manno-Heptose 1,7-bisphosphate + ADP (R09770, EC 2.7.1.168). Catalysed by D-glycero-alpha-D-manno-heptose-7-phosphate kinase: Desti_0156, Desti_4186.
Step 3: D-glycero-alpha-D-manno-Heptose 1,7-bisphosphate <=> D-glycero-alpha-D-manno-Heptose 1-phosphate. D-glycero-alpha-D-manno-Heptose 1,7-bisphosphate + H2O <=> D-glycero-alpha-D-manno-Heptose 1-phosphate + Orthophosphate (R09771, EC 3.1.3.83). Catalysed by D-glycero-D-manno-heptose 1,7-bisphosphate phosphatase: Desti_3830.
Step 4: D-glycero-alpha-D-manno-Heptose 1-phosphate <=> GDP-D-glycero-alpha-D-manno-heptose. D-glycero-alpha-D-manno-Heptose 1-phosphate + GTP <=> GDP-D-glycero-alpha-D-manno-heptose + Diphosphate (R09772, EC 2.7.7.71). Catalysed by D-glycero-alpha-D-manno-heptose 1-phosphate guanylyltransferase: Desti_4668.

[Reaction sequence 31]
Step 1: Dimethylallyl diphosphate + Isopentenyl diphosphate <=> Geranyl diphosphate. Dimethylallyl diphosphate + Isopentenyl diphosphate <=> Diphosphate + Geranyl diphosphate (R01658, EC 2.5.1.1). Catalysed by geranylgeranyl diphosphate synthase, type II: Desti_1491.
Step 2: Geranyl diphosphate + Isopentenyl diphosphate <=> trans,trans-Farnesyl diphosphate. Geranyl diphosphate + Isopentenyl diphosphate <=> Diphosphate + trans,trans-Farnesyl diphosphate (R02003, EC 2.5.1.10). Catalysed by geranylgeranyl diphosphate synthase, type II: Desti_1491.
Step 3: trans,trans-Farnesyl diphosphate + Isopentenyl diphosphate <=> Geranylgeranyl diphosphate. trans,trans-Farnesyl diphosphate + Isopentenyl diphosphate <=> Diphosphate + Geranylgeranyl diphosphate (R02061, EC 2.5.1.29). Catalysed by geranylgeranyl diphosphate synthase, type II: Desti_1491.

[Reaction sequence 32]
Step 1: L-Glutamate <=> L-Glutamyl 5-phosphate. ATP + L-Glutamate <=> ADP + L-Glutamyl 5-phosphate (R00239, EC 2.7.2.11). Catalysed by glutamate 5-kinase: Desti_0405.
Step 2: L-Glutamyl 5-phosphate <=> L-Glutamate 5-semialdehyde. L-Glutamate 5-semialdehyde + Orthophosphate + NADP+ <=> L-Glutamyl 5-phosphate + NADPH + H+ (R03313, EC 1.2.1.41). Catalysed by glutamate-5-semialdehyde dehydrogenase: Desti_1097.
Step 3: L-Glutamate 5-semialdehyde <=> (S)-1-Pyrroline-5-carboxylate. L-Glutamate 5-semialdehyde <=> (S)-1-Pyrroline-5-carboxylate + H2O (R03314). Non-enzymatic.
Step 4: (S)-1-Pyrroline-5-carboxylate <=> L-Proline. L-Proline + NADP+ <=> (S)-1-Pyrroline-5-carboxylate + NADPH + H+ (R01251, EC 1.5.1.2). Catalysed by pyrroline-5-carboxylate reductase: Desti_1571.

[Reaction sequence 33]
Step 1: Propanoyl-CoA <=> (S)-Methylmalonyl-CoA. ATP + Propanoyl-CoA + HCO3- <=> ADP + Orthophosphate + (S)-Methylmalonyl-CoA (R01859, EC 6.4.1.3). Catalysed by propionyl-CoA carboxylase alpha subunit: Desti_3940; propionyl-CoA carboxylase beta subunit: Desti_3941, Desti_4049.
Step 2: (S)-Methylmalonyl-CoA <=> (R)-Methylmalonyl-CoA. (R)-Methylmalonyl-CoA <=> (S)-Methylmalonyl-CoA (R02765, EC 5.1.99.1). Catalysed by methylmalonyl-CoA/ethylmalonyl-CoA epimerase: Desti_1826, Desti_2972, Desti_3852.
Step 3: (R)-Methylmalonyl-CoA <=> Succinyl-CoA (R00833, EC 5.4.99.2). Catalysed by methylmalonyl-CoA mutase, N-terminal domain: Desti_1833, Desti_2975; methylmalonyl-CoA mutase, C-terminal domain: Desti_1832, Desti_4050.

[Reaction sequence 34]
Step 1: Pyruvate + Thiamin diphosphate => 2-(alpha-Hydroxyethyl)thiamine diphosphate. Pyruvate + Thiamin diphosphate <=> 2-(alpha-Hydroxyethyl)thiamine diphosphate + CO2 (R00014, EC 1.2.4.1, 2.2.1.6). Catalysed by pyruvate dehydrogenase E1 component subunit alpha: Desti_1343; pyruvate dehydrogenase E1 component subunit beta: Desti_1342; acetolactate synthase I/II/III large subunit: Desti_0051, Desti_4903; acetolactate synthase I/III small subunit: Desti_0050.
Step 2: 2-(alpha-Hydroxyethyl)thiamine diphosphate + Enzyme N6-(lipoyl)lysine <=> [Dihydrolipoyllysine-residue acetyltransferase] S-acetyldihydrolipoyllysine + Thiamin diphosphate (R03270, EC 1.2.4.1). Catalysed by pyruvate dehydrogenase E1 component subunit alpha: Desti_1343; pyruvate dehydrogenase E1 component subunit beta: Desti_1342.
Step 3: [Dihydrolipoyllysine-residue acetyltransferase] S-acetyldihydrolipoyllysine => Acetyl-CoA + Enzyme N6-(dihydrolipoyl)lysine. Acetyl-CoA + Enzyme N6-(dihydrolipoyl)lysine <=> CoA + [Dihydrolipoyllysine-residue acetyltransferase] S-acetyldihydrolipoyllysine (R02569, EC 2.3.1.12). Catalysed by pyruvate dehydrogenase E2 component (dihydrolipoyllysine-residue acetyltransferase): Desti_0756, Desti_1341.
- Alternative to steps 1-3: Pyruvate <=> Acetyl-CoA. Pyruvate + CoA + NAD+ <=> Acetyl-CoA + CO2 + NADH + H+ (R00209, EC 1.2.1.104). Catalysed by pyruvate dehydrogenase E1 component subunit alpha: Desti_1343; pyruvate dehydrogenase E1 component subunit beta: Desti_1342; dihydrolipoyl dehydrogenase: Desti_0240, Desti_0755, Desti_1340; pyruvate dehydrogenase E2 component (dihydrolipoyllysine-residue acetyltransferase): Desti_0756, Desti_1341. Alternatively: 2 Reduced ferredoxin + Acetyl-CoA + CO2 + 2 H+ <=> 2 Oxidized ferredoxin + Pyruvate + CoA (R01196, EC 1.2.7.1, 1.2.7.11). Catalysed by pyruvate ferredoxin oxidoreductase alpha subunit: Desti_2541, Desti_5625; pyruvate ferredoxin oxidoreductase beta subunit: Desti_2540, Desti_5626; pyruvate ferredoxin oxidoreductase delta subunit: Desti_2542, Desti_5624; pyruvate ferredoxin oxidoreductase gamma subunit: Desti_2543, Desti_5623; 2-oxoglutarate/2-oxoacid ferredoxin oxidoreductase subunit alpha: Desti_0013, Desti_0692, Desti_0862, Desti_3040, Desti_3759; 2-oxoglutarate/2-oxoacid ferredoxin oxidoreductase subunit beta: Desti_0012, Desti_0693, Desti_0861, Desti_3039, Desti_3758.
Step 4: Enzyme N6-(dihydrolipoyl)lysine <=> Enzyme N6-(lipoyl)lysine. Reaction R07618 (Desti_0240, Desti_0755, Desti_1340), as in step 6 of reaction sequence 2.

[Reaction sequence 35]
Step 1: Phosphatidate <=> CDP-diacylglycerol. CTP + Phosphatidate <=> Diphosphate + CDP-diacylglycerol (R01799, EC 2.7.7.41). Catalysed by phosphatidate cytidylyltransferase: Desti_3977.
Step 2: CDP-diacylglycerol <=> Phosphatidylserine. CDP-diacylglycerol + L-Serine <=> CMP + Phosphatidylserine (R01800, EC 2.7.8.8). Catalysed by CDP-diacylglycerol---serine O-phosphatidyltransferase: Desti_5633.
Step 3: Phosphatidylserine <=> Phosphatidylethanolamine. Phosphatidylserine <=> Phosphatidylethanolamine + CO2 (R02055, EC 4.1.1.65). Catalysed by phosphatidylserine decarboxylase: Desti_0049, Desti_5552, Desti_5556.

[Reaction sequence 36]
Step 1: Carbamoyl phosphate + L-Ornithine <=> L-Citrulline. Carbamoyl phosphate + L-Ornithine <=> Orthophosphate + L-Citrulline (R01398, EC 2.1.3.3). Catalysed by ornithine carbamoyltransferase: Desti_3082.
Step 2: L-Citrulline + L-Aspartate <=> N-(L-Arginino)succinate. ATP + L-Citrulline + L-Aspartate <=> AMP + Diphosphate + N-(L-Arginino)succinate (R01954, EC 6.3.4.5). Catalysed by argininosuccinate synthase: Desti_3081.
Step 3: N-(L-Arginino)succinate <=> L-Arginine + Fumarate. N-(L-Arginino)succinate <=> Fumarate + L-Arginine (R01086, EC 4.3.2.1). Catalysed by argininosuccinate lyase: Desti_3080.

[Reaction sequence 37]
Step 1: Siroheme <=> 12,18-Didecarboxysiroheme. Siroheme <=> 12,18-Didecarboxysiroheme + 2 CO2 (R12000, EC 4.1.1.111). Catalysed by siroheme decarboxylase: Desti_3601, Desti_3748.
Step 2: 12,18-Didecarboxysiroheme <=> Fe-coproporphyrin III (R12001). Catalysed by Fe-coproporphyrin III synthase: Desti_2579.
Step 3: Fe-coproporphyrin III <=> Heme. Fe-coproporphyrin III + 2 S-Adenosyl-L-methionine <=> Heme + 2 CO2 + 2 5'-Deoxyadenosine + 2 L-Methionine (R12002, EC 1.3.98.6). Catalysed by AdoMet-dependent heme synthase: Desti_2956.

[Reaction sequence 38]
Step 1: L-Serine <=> O-Acetyl-L-serine. L-Serine + Acetyl-CoA <=> O-Acetyl-L-serine + CoA (R00586, EC 2.3.1.30). Catalysed by serine O-acetyltransferase: Desti_0334.
Step 2: O-Acetyl-L-serine + Hydrogen sulfide <=> L-Cysteine. O-Acetyl-L-serine + Hydrogen sulfide <=> L-Cysteine + Acetate (R00897, EC 2.5.1.47). Catalysed by cysteine synthase: Desti_2327, Desti_4020.

[Reaction sequence 39]
Step 1: Acetyl-CoA <=> Acetyl phosphate. Acetyl-CoA + Orthophosphate <=> CoA + Acetyl phosphate (R00230, EC 2.3.1.8). Catalysed by phosphate acetyltransferase: Desti_5202; phosphate acetyltransferase: Desti_4396, Desti_5569.
Step 2: Acetyl phosphate <=> Acetate. ATP + Acetate <=> ADP + Acetyl phosphate (R00315, EC 2.7.2.1). Catalysed by acetate kinase: Desti_2532, Desti_4395, Desti_5570.

[Reaction sequence 40 (genes listed for only part of it)]
Step 1: Octanoyl-[acp] <=> [Lipoyl-carrier protein E2]-N6-octanoyl-L-lysine. Reaction R12427. No gene is listed for this step.
Step 2: [Lipoyl-carrier protein E2]-N6-octanoyl-L-lysine <=> Enzyme N6-(dihydrolipoyl)lysine. [Lipoyl-carrier protein E2]-N6-octanoyl-L-lysine + [Fe-S] cluster scaffold protein carrying a [4Fe-4S]2+ cluster + 2 S-Adenosyl-L-methionine + 2 Reduced [2Fe-2S] ferredoxin + 8 H+ <=> Enzyme N6-(dihydrolipoyl)lysine + [Fe-S] cluster scaffold protein + 2 Hydrogen sulfide + 4 Fe2+ + 2 L-Methionine + 2 5'-Deoxyadenosine + 2 Oxidized [2Fe-2S] ferredoxin (R12423, EC 2.8.1.8). Catalysed by lipoyl synthase: Desti_0754, Desti_4149.
Step 3: From the substrate of step 1: Octanoyl-[acp] <=> [Glycine cleavage system H]-N6-octanoyl-L-lysine. Reaction R12428. No gene is listed for this step.
Step 4: [Glycine cleavage system H]-N6-octanoyl-L-lysine <=> Dihydrolipoylprotein. [Glycine cleavage system H]-N6-octanoyl-L-lysine + [Fe-S] cluster scaffold protein carrying a [4Fe-4S]2+ cluster + 2 S-Adenosyl-L-methionine + 2 Reduced [2Fe-2S] ferredoxin + 8 H+ <=> Dihydrolipoylprotein + [Fe-S] cluster scaffold protein + 2 Hydrogen sulfide + 4 Fe2+ + 2 L-Methionine + 2 5'-Deoxyadenosine + 2 Oxidized [2Fe-2S] ferredoxin (R12424, EC 2.8.1.8). Catalysed by lipoyl synthase: Desti_0754, Desti_4149.

[Reaction sequence 41]
Step 1: L-Proline <=> (S)-1-Pyrroline-5-carboxylate. L-Proline + Quinone <=> (S)-1-Pyrroline-5-carboxylate + Hydroquinone (R01253, EC 1.5.5.2). Catalysed by RHH-type transcriptional regulator, proline utilization regulon repressor / proline dehydrogenase / delta 1-pyrroline-5-carboxylate dehydrogenase: Desti_1303.
Step 2: (S)-1-Pyrroline-5-carboxylate <=> L-Glutamate 5-semialdehyde. L-Glutamate 5-semialdehyde <=> (S)-1-Pyrroline-5-carboxylate + H2O (R03314). Non-enzymatic.
Step 3: L-Glutamate 5-semialdehyde <=> L-Glutamate. L-Glutamate 5-semialdehyde + NADP+ + H2O <=> L-Glutamate + NADPH + H+ (R13148, EC 1.2.1.88). Catalysed by RHH-type transcriptional regulator, proline utilization regulon repressor / proline dehydrogenase / delta 1-pyrroline-5-carboxylate dehydrogenase: Desti_1303.

[Reaction sequence 42]
Step 1: GDP-mannose <=> GDP-4-dehydro-6-deoxy-D-mannose. GDP-mannose <=> GDP-4-dehydro-6-deoxy-D-mannose + H2O (R00888, EC 4.2.1.47). Catalysed by GDPmannose 4,6-dehydratase: Desti_3620.
Step 2: GDP-4-dehydro-6-deoxy-D-mannose <=> GDP-L-fucose. GDP-L-fucose + NADP+ <=> GDP-4-dehydro-6-deoxy-D-mannose + NADPH + H+ (R05692, EC 1.1.1.271). Catalysed by GDP-L-fucose synthase: Desti_1716.

[Reaction sequence 43]
Step 1: UDP-glucose <=> UDP-glucuronate. UDP-glucose + H2O + 2 NAD+ <=> UDP-glucuronate + 2 NADH + 2 H+ (R00286, EC 1.1.1.22). Catalysed by UDPglucose 6-dehydrogenase: Desti_0377.
Step 2: UDP-glucuronate <=> UDP-D-galacturonate (R01385, EC 5.1.3.6). Catalysed by UDP-glucuronate 4-epimerase: Desti_2739.

[Reaction sequence 44]
Step 1: UDP-glucose <=> UDP-alpha-D-galactose (R00291, EC 5.1.3.2). Catalysed by UDP-glucose 4-epimerase: Desti_0225, Desti_2740.
Step 2: UDP-alpha-D-galactose <=> UDP-alpha-D-galactofuranose (R00505, EC 5.4.99.9). Catalysed by UDP-galactopyranose mutase: Desti_4102.

[Reaction sequence 45 (genes listed for only part of it)]
Step 1: Acetyl-CoA <=> Pyruvate. Reaction R01196 (Desti_2541, Desti_5625, Desti_2540, Desti_5626, Desti_2542, Desti_5624, Desti_2543, Desti_5623, Desti_0013, Desti_0692, Desti_0862, Desti_3040, Desti_3759, Desti_0012, Desti_0693, Desti_0861, Desti_3039, Desti_3758), as in the alternative to steps 1-3 of reaction sequence 34.
Step 2: Pyruvate <=> Phosphoenolpyruvate. ATP + Pyruvate + H2O <=> AMP + Phosphoenolpyruvate + Orthophosphate (R00199, EC 2.7.9.2). Catalysed by pyruvate, water dikinase: Desti_0395, Desti_1171. Alternatively: ATP + Pyruvate + Orthophosphate <=> AMP + Phosphoenolpyruvate + Diphosphate (R00206, EC 2.7.9.1). Catalysed by pyruvate, orthophosphate dikinase: Desti_4372, Desti_4889.
Step 3: Phosphoenolpyruvate <=> Oxaloacetate. Reaction R00345. No gene is listed for this step.
- Alternative to steps 2-3: Pyruvate <=> Oxaloacetate. ATP + Pyruvate + HCO3- <=> ADP + Orthophosphate + Oxaloacetate (R00344, EC 6.4.1.1). Catalysed by pyruvate carboxylase subunit B: Desti_2355.
Step 4: Oxaloacetate <=> (S)-Malate. Reaction R00342 (Desti_3839), as in step 10 of reaction sequence 2.
Step 5: (S)-Malate <=> Fumarate. Reaction R01082 (Desti_1892, Desti_5539, Desti_5538, Desti_3757), as in step 9 of reaction sequence 2.
Step 6: Fumarate <=> Succinate. Reaction R02164 (Desti_2612, Desti_2611, Desti_1888, Desti_1887, Desti_1890), as in step 8 of reaction sequence 2.
Step 7: Succinate <=> Succinyl-CoA. Reaction R00405 (Desti_4048, Desti_4047), as in step 7 of reaction sequence 2.
Step 8: Succinyl-CoA <=> 2-Oxoglutarate. Reaction R01197 (Desti_0013, Desti_0692, Desti_0862, Desti_3040, Desti_3759, Desti_0012, Desti_0693, Desti_0861, Desti_3039, Desti_3758, Desti_0014, Desti_3041, Desti_0011, Desti_0860, Desti_3038), as in the alternative to steps 4-5 of reaction sequence 2.
Step 9: 2-Oxoglutarate <=> Isocitrate. Reaction R00267 (Desti_4253), as in step 3 of reaction sequence 2.
Step 10: Isocitrate <=> cis-Aconitate. Reaction R01900 (Desti_1767), as in step 2 of reaction sequence 2.
Step 11: cis-Aconitate <=> Citrate. Reaction R01325 (Desti_1767), as in step 2 of reaction sequence 2.
Step 12: Citrate <=> (3S)-Citryl-CoA. Reaction R01322. No gene is listed for this step.
Step 13: (3S)-Citryl-CoA <=> Oxaloacetate + Acetyl-CoA. Reaction R00354. No gene is listed for this step.

Name of this pathway: Metabolic pathways - Desulfomonile tiedjei
KEGG pathway dti01100
